Pathway: Oxidative phosphorylation - Lysinibacillus sp. BS3
KEGG pathway lyi00190
Organism: Lysinibacillus sp. BS3 (Prokaryotes > Bacteria > Bacilli > Lysinibacillus)
Derived from the reference map by orthology, which does not show that the pathway is active here.
Only part of this genome's gene assignments is listed here.
Class: Metabolism > Energy metabolism

Reactions
- Succinate + Quinone => Fumarate + Hydroquinone. Quinone + Succinate <=> Hydroquinone + Fumarate (R02164, EC 1.3.5.1). Catalysed by succinate dehydrogenase flavoprotein subunit: sdhA (AAJG31_20070).

Other genes on the map
- atpE (AAJG31_10650): F-type H+-transporting ATPase subunit c [K02110]
- atpA (AAJG31_10635): F-type H+/Na+-transporting ATPase subunit alpha [K02111; EC 7.1.2.2, 7.2.2.1]
- atpD (AAJG31_10625): F-type H+/Na+-transporting ATPase subunit beta [K02112; EC 7.1.2.2, 7.2.2.1]
- qoxC (AAJG31_01970): cytochrome aa3-600 menaquinol oxidase subunit III [K02828; EC 7.1.1.5]
- qoxC (AAJG31_20665): cytochrome aa3-600 menaquinol oxidase subunit III [K02828; EC 7.1.1.5]

Modules complete in this genome
- Cytochrome aa3-600 menaquinol oxidase (M00416)
- F-type ATPase, prokaryotes and chloroplasts (M00157)
